Pyruvate metabolism in Saccharomyces cerevisiae S288C
Subsystem of Results_151012_ethanol_0.25_iMM904_NADcorrected_1127_FTHFLm_g_m_n_c (tlawrence3/Tasmanian-Devil), a genome-scale metabolic model of Saccharomyces cerevisiae S288C. It holds 16 reactions and 23 genes.
The model file names no subsystems; reactions are grouped by the subsystem or pathway that their identifiers have in BiGG, VMH, KEGG or MetaCyc, so a group may be only a fragment of its pathway.

1. Acetyl-CoA synthetase, EC 6.2.1.1
   Acetate + Coenzyme_A -> Acetyl_CoA  (cytosol)
   Genes: ACS2

2. L alanine transaminase  mitochondrial, EC 2.6.1.2
   2_Oxoglutarate + L_Alanine <-> L_Glutamate + Pyruvate  (mitochondrion)
   Genes: ALT1

3. Alcohol dehydrogenase  reverse rxn  acetaldehyde   ethanol   mitochondrial, EC 1.1.1.1, 1.1.1.71
   Acetaldehyde -> Ethanol  (mitochondrion)
   Genes: ADH3

4. Aldehyde dehydrogenase  acetylaldehyde  NADP   mitochondrial, EC 1.2.1.-, 1.2.1.4, 1.2.1.5
   Acetaldehyde -> Acetate  (mitochondrion)
   Genes: ALD5 or ALD4

5. Acetyl CoA synthetase, EC 6.2.1.1
   Acetate + Coenzyme_A -> Acetyl_CoA  (mitochondrion)
   Genes: ACS1

6. Acetyl CoA hydrolase  mitochondrial  irreversible, EC 3.1.2.1
   Acetyl_CoA -> Acetate + Coenzyme_A  (mitochondrion)
   Genes: ACH1

7. Homocitrate synthase
   Acetyl_CoA + 2_Oxoglutarate -> Coenzyme_A + 2 Hydroxybutane 1 2 4 tricarboxylate  (mitochondrion)

8. D lactate dehydrogenase  mitochondrial
   D_Lactate -> Pyruvate  (mitochondrion)
   Genes: (CYC1 and DLD2) or (CYC7 and DLD2)

9. Glycine cleavage complex  lipoamide   mitochondrial, EC 1.8.1, 1.8.1.4
   Dihydrolipoamide <-> Lipoamide  (mitochondrion)
   Genes: GCV1 and GCV2 and GCV3 and LPD1

10. L Lactate dehydrogenase  cytosolicmitochondrial
   L_Lactate -> Pyruvate  (cytosol)
   Genes: (CYB2 and CYC7) or (CYB2 and CYC1)

11. Pyruvate decarboxylase, EC 4.1.1.1
   Pyruvate -> Acetaldehyde + CO2  (cytosol)
   Genes: PDC6 or PDC5 or PDC1

12. Alcohol dehydrogenase  reverse rxn  acetaldehyde   ethanol, EC 1.1.1.1, 1.1.1.71
   Acetaldehyde -> Ethanol  (cytosol)
   Genes: ADH1 or ADH4 or ADH5

13. Alcohol dehydrogenase (ethanol), EC 1.1.1.1, 1.1.1.71
   Ethanol <-> Acetaldehyde  (cytosol)
   Genes: SFA1

14. Pyruvate decarboxylase  acetoin forming
   Acetaldehyde + Pyruvate -> R Acetoin + CO2  (cytosol)
   Genes: PDC1 or PDC6 or PDC5

15. Malic enzyme  NAD   mitochondrial, EC 1.1.1.38, 1.1.1.39
   L_Malate -> CO2 + Pyruvate  (mitochondrion)
   Genes: MAE1

16. Malic enzyme  NADP   mitochondrial, EC 1.1.1.40
   L_Malate -> CO2 + Pyruvate  (mitochondrion)
   Genes: MAE1

Genes: ACH1, ACS2, ACS1, ALT1, ADH1, ADH4, ADH5, ADH3, SFA1, ALD5, ALD4, CYC1, DLD2, CYC7, GCV1, GCV2, GCV3, LPD1, CYB2, MAE1, PDC6, PDC5, PDC1